One subsystem of AGORA2 Bacteroides vulgatus ERR2221259, a genome-scale metabolic model of Bacteroides vulgatus ERR2221259, version 2.01: 12 reactions and 12 genes.

- N6-(1,2-Dicarboxyethyl)-AMP ⇌ AMP + Fumarate in the cytosol. adenylsuccinate lyase (EC 4.3.2.2), encoded by ERR2221259.contigs.RAST.CDS.2705.
- (S)-2-[5-Amino-1-(5-phospho-D-ribosyl)imidazole-4-carboxamido]succinate ⇌ 5-Amino-1-(5-Phospho-D-ribosyl)imidazole-4-carboxamide + Fumarate in the cytosol. adenylosuccinate lyase (EC 4.3.2.2), encoded by ERR2221259.contigs.RAST.CDS.2705.
- 10-Formyltetrahydrofolate + 5-Amino-1-(5-Phospho-D-ribosyl)imidazole-4-carboxamide ⇌ 5-Formamido-1-(5-phospho-D-ribosyl)imidazole-4-carboxamide + 5,6,7,8-Tetrahydrofolate in the cytosol. Phosphoribosylaminoimidazolecarboxamide Formyltransferase (EC 2.1.2.3), encoded by (ERR2221259.contigs.RAST.CDS.3072 or ERR2221259.contigs.RAST.CDS.2772) and (ERR2221259.contigs.RAST.CDS.2772 or ERR2221259.contigs.RAST.CDS.3072).
- H2O + IMP ⇌ 5-Formamido-1-(5-phospho-D-ribosyl)imidazole-4-carboxamide in the cytosol. IMP Cyclohydrolase (EC 2.1.2.3, 3.5.4.10), encoded by (ERR2221259.contigs.RAST.CDS.2772 or ERR2221259.contigs.RAST.CDS.3072) and (ERR2221259.contigs.RAST.CDS.3072 or ERR2221259.contigs.RAST.CDS.2772).
- L-glutamine + H2O + 5-Phospho-alpha-D-ribose 1-diphosphate → L-glutamate + Diphosphate + 5-Phospho-beta-D-ribosylamine in the cytosol. Glutamine Phosphoribosyldiphosphate Amidotransferase (EC 2.4.2.14), encoded by ERR2221259.contigs.RAST.CDS.3879 or ERR2221259.contigs.RAST.CDS.2046.
- ATP + Glycine + 5-Phospho-beta-D-ribosylamine → ADP + N1-(5-Phospho-D-ribosyl)glycinamide + H+ + phosphate in the cytosol. phosphoribosylglycinamide synthetase (EC 6.3.4.13), encoded by ERR2221259.contigs.RAST.CDS.2120.
- 10-Formyltetrahydrofolate + N1-(5-Phospho-D-ribosyl)glycinamide → N2-Formyl-N1-(5-phospho-D-ribosyl)glycinamide + H+ + 5,6,7,8-Tetrahydrofolate in the cytosol. phosphoribosylglycinamide formyltransferase, irreversible (EC 2.1.2.2), encoded by ERR2221259.contigs.RAST.CDS.2172.
- ATP + N2-Formyl-N1-(5-phospho-D-ribosyl)glycinamide + L-glutamine + H2O → ADP + 2-(Formamido)-N1-(5-phospho-D-ribosyl)acetamidine + L-glutamate + H+ + phosphate in the cytosol. Phosphoribosylformylglycinamidine Synthase (EC 6.3.5.3), encoded by ERR2221259.contigs.RAST.CDS.2426 and ERR2221259.contigs.RAST.CDS.2426 and unknown gene.
- ATP + 2-(Formamido)-N1-(5-phospho-D-ribosyl)acetamidine → ADP + 5-amino-1-(5-phospho-D-ribosyl)imidazole + 2 H+ + phosphate in the cytosol. phosphoribosylaminoimidazole synthase (EC 6.3.3.1), encoded by ERR2221259.contigs.RAST.CDS.2443.
- 5-amino-1-(5-phospho-D-ribosyl)imidazole + ATP + Bicarbonate → 5-amino-1-(5-phospho-D-ribosyl)imidazole-4-carboxylate + ADP + H+ + phosphate in the cytosol. Phosphoribosylaminoimidazole carboxylase (EC 4.1.1.21), encoded by ERR2221259.contigs.RAST.CDS.420 and unknown gene.
- 5-amino-1-(5-phospho-D-ribosyl)imidazole-4-carboxylate + L-aspartate + ATP → (S)-2-[5-Amino-1-(5-phospho-D-ribosyl)imidazole-4-carboxamido]succinate + ADP + H+ + phosphate in the cytosol. phosphoribosylaminoimidazolesuccinocarboxamide synthase (EC 6.3.2.6), encoded by ERR2221259.contigs.RAST.CDS.2483.
- ATP + Formate + N1-(5-Phospho-D-ribosyl)glycinamide → ADP + N2-Formyl-N1-(5-phospho-D-ribosyl)glycinamide + H+ + phosphate in the cytosol. GAR transformylase-T (EC 2.1.2.-), encoded by ERR2221259.contigs.RAST.CDS.1509.

Genes: ERR2221259.contigs.RAST.CDS.2705, ERR2221259.contigs.RAST.CDS.3072, ERR2221259.contigs.RAST.CDS.2772, ERR2221259.contigs.RAST.CDS.420, ERR2221259.contigs.RAST.CDS.2172, ERR2221259.contigs.RAST.CDS.1509, ERR2221259.contigs.RAST.CDS.3879, ERR2221259.contigs.RAST.CDS.2046, ERR2221259.contigs.RAST.CDS.2120, ERR2221259.contigs.RAST.CDS.2443, ERR2221259.contigs.RAST.CDS.2483, ERR2221259.contigs.RAST.CDS.2426

Subsystem: Purine synthesis